Transport in an organism or community that the file does not name
Subsystem of . (ModelSEED/MicrobiomeNotebooks), a genome-scale metabolic model of an organism or community that the file does not name. It holds 80 reactions and 99 genes.
The model file names no subsystems; reactions are grouped by the subsystem or pathway that their identifiers have in BiGG, VMH, KEGG or MetaCyc, so a group may be only a fragment of its pathway.

1. D-galactose transport via ABC system
   H2O [cytosol] + ATP [cytosol] + Galactose [extracellular] => ADP [cytosol] + Phosphate [cytosol] + H+ [cytosol] + Galactose [cytosol]
   Genes: (BGDBBA_12885 or BGDBBA_12915) and BGDBBA_12910 and BGDBBA_12905

2. L-methionine R-oxide transport via ABC system
   H2O [cytosol] + ATP [cytosol] + L-methionine R-oxide [extracellular] => ADP [cytosol] + Phosphate [cytosol] + H+ [cytosol] + L-methionine R-oxide [cytosol]
   Genes: BGDBBA_00230 and BGDBBA_00235

3. Lead (Pb+2) ABC transporter
   H2O [cytosol] + ATP [cytosol] + Pb [cytosol] => ADP [cytosol] + Phosphate [cytosol] + H+ [cytosol] + Pb [extracellular]
   Genes: BGDBBA_05790 or BGDBBA_10480 or BGDBBA_12150

4. salicin transport via PEP:Pyr PTS
   Phosphoenolpyruvate [cytosol] + Salicin [extracellular] <=> Pyruvate [cytosol] + Salicin-6P [cytosol]
   Genes: BGDBBA_12235 and (BGDBBA_04415 or BGDBBA_12230)

5. D-glucosamine transport via PEP:Pyr PTS
   Phosphoenolpyruvate [cytosol] + GLUM [extracellular] <=> Pyruvate [cytosol] + D-Glucosamine phosphate [cytosol]
   Genes: BGDBBA_12235 and (BGDBBA_04415 or BGDBBA_12230)

6. D-fructose transport via PEP:Pyr PTS
   Phosphoenolpyruvate [cytosol] + D-Fructose [extracellular] <=> Pyruvate [cytosol] + D-fructose-1-phosphate [cytosol]
   Genes: BGDBBA_04405 and (BGDBBA_04415 or BGDBBA_12230) and BGDBBA_04405 and BGDBBA_04405 and BGDBBA_12235

7. mannitol transport via PEP:Pyr PTS
   Phosphoenolpyruvate [cytosol] + D-Mannitol [extracellular] <=> Pyruvate [cytosol] + D-mannitol-1-phosphate [cytosol]
   Genes: BGDBBA_12235 and (BGDBBA_04415 or BGDBBA_12230)

8. maltose transport via PEP:Pyr PTS
   Phosphoenolpyruvate [cytosol] + Maltose [extracellular] <=> Pyruvate [cytosol] + maltose-6-phosphate [cytosol]
   Genes: BGDBBA_12235 and (BGDBBA_04415 or BGDBBA_12230)

9. sucrose transport via PEP:Pyr PTS
   Phosphoenolpyruvate [cytosol] + Sucrose [extracellular] <=> Pyruvate [cytosol] + 6-Phosphosucrose [cytosol]
   Genes: BGDBBA_12235 and (BGDBBA_04415 or BGDBBA_12230)

10. Galactitol transport via PEP:Pyr PTS
   Phosphoenolpyruvate [cytosol] + Dulcose [extracellular] <=> Pyruvate [cytosol] + Galactitol 1-phosphate [cytosol]
   Genes: BGDBBA_12235 and (BGDBBA_04415 or BGDBBA_12230)

11. N-Acetyl-D-glucosamine transport via PEP:Pyr PTS
   Phosphoenolpyruvate [cytosol] + N-Acetyl-D-glucosamine [extracellular] <=> Pyruvate [cytosol] + N-Acetyl-D-glucosamine 6-phosphate [cytosol]
   Genes: BGDBBA_12235 and (BGDBBA_04415 or BGDBBA_12230)

12. arbutin transport via PEP:Pyr PTS
   Phosphoenolpyruvate [cytosol] + Ursin [extracellular] <=> Pyruvate [cytosol] + Arbutin-6P [cytosol]
   Genes: BGDBBA_12235 and (BGDBBA_04415 or BGDBBA_12230)

13. D-mannose transport via PEP:Pyr PTS
   Phosphoenolpyruvate [cytosol] + D-Mannose [extracellular] <=> Pyruvate [cytosol] + D-mannose-6-phosphate [cytosol]
   Genes: BGDBBA_12255 and (BGDBBA_04415 or BGDBBA_12230) and BGDBBA_12270 and BGDBBA_12265 and BGDBBA_12260 and BGDBBA_12255 and BGDBBA_12260 and BGDBBA_12270 and BGDBBA_12235 and BGDBBA_12265

14. trehalose transport via PEP:Pyr PTS
   Phosphoenolpyruvate [cytosol] + TRHL [extracellular] <=> Pyruvate [cytosol] + Trehalose 6-phosphate [cytosol]
   Genes: BGDBBA_12235 and (BGDBBA_04415 or BGDBBA_12230)

15. cellobiose transport via PEP:Pyr PTS
   Phosphoenolpyruvate [cytosol] + CELB [extracellular] <=> Pyruvate [cytosol] + cellobiose 6-phoshate [cytosol]
   Genes: BGDBBA_05955

16. pyruvate reversible transport via proton symport
   Pyruvate [extracellular] + H+ [extracellular] <=> Pyruvate [cytosol] + H+ [cytosol]

17. Na+/Proline-L symporter
   L-Proline [extracellular] + Na+ [extracellular] <=> L-Proline [cytosol] + Na+ [cytosol]
   Genes: BGDBBA_10615 or BGDBBA_11495 or BGDBBA_10615

18. Cadmium-translocating P-type ATPase, EC 3.6.3.3, 3.6.3.46, 3.A.3.-.-
   H2O [cytosol] + ATP [cytosol] + Cd2+ [cytosol] => ADP [cytosol] + Phosphate [cytosol] + H+ [cytosol] + Cd2+ [extracellular]
   Genes: BGDBBA_05790 or BGDBBA_10480 or BGDBBA_12150

19. Na+/glutamate symport
   L-Glutamate [extracellular] + Na+ [extracellular] <=> L-Glutamate [cytosol] + Na+ [cytosol]
   Genes: BGDBBA_10030

20. calcium transport in/out via proton antiporter, EC 2.A.19.-.-
   Ca2+ [cytosol] + H+ [extracellular] <=> Ca2+ [extracellular] + H+ [cytosol]
   Genes: BGDBBA_08235

21. Branched chain amino acid:H+ symporter (Leucine)
   H+ [extracellular] + L-Leucine [extracellular] <=> H+ [cytosol] + L-Leucine [cytosol]
   Genes: BGDBBA_12675

22. chromate transport out via proton antiport, EC 2.A.51.-.-
   H+ [extracellular] + chromate [cytosol] <=> H+ [cytosol] + chromate [extracellular]
   Genes: BGDBBA_00180 or BGDBBA_00185

23. Ammonia transport via diffusion
   NH3 [extracellular] <=> NH3 [cytosol]
   Genes: BGDBBA_10610 or BGDBBA_12530

24. potassium irreversible transport via proton symporter, EC 2.A.37.-.-
   H+ [extracellular] + K+ [extracellular] <=> H+ [cytosol] + K+ [cytosol]
   Genes: BGDBBA_00170 or BGDBBA_00175

25. phosphate-transporting ATPase, EC 3.6.3.27, 3.A.1.7.-, 7.3.2.1
   H2O [cytosol] + ATP [cytosol] + Phosphate [extracellular] => ADP [cytosol] + 2 Phosphate [cytosol] + H+ [cytosol]
   Genes: (BGDBBA_05465 and BGDBBA_05460 and BGDBBA_05450 and BGDBBA_05455) or BGDBBA_00075 or BGDBBA_01460 or BGDBBA_01995 or BGDBBA_02355 or BGDBBA_02395 or BGDBBA_03990 or BGDBBA_04050 or BGDBBA_04360 or BGDBBA_05815 or BGDBBA_06435 or BGDBBA_06485 or BGDBBA_07065 or BGDBBA_07175 or BGDBBA_10495 or BGDBBA_10655 or BGDBBA_11740 or BGDBBA_11835 or BGDBBA_11910 or BGDBBA_12685 or BGDBBA_13250

26. nonpolar-amino-acid-transporting ATPase, EC 3.6.3.22
   H2O [cytosol] + ATP [cytosol] + L-Methionine [extracellular] => ADP [cytosol] + Phosphate [cytosol] + L-Methionine [cytosol] + H+ [cytosol]
   Genes: BGDBBA_00230 and BGDBBA_00240 and BGDBBA_00235

27. Transport of citrate, extracellular, EC 2.A.1.6.-
   H+ [extracellular] + Citrate [extracellular] <=> H+ [cytosol] + Citrate [cytosol]
   Genes: BGDBBA_00930 or BGDBBA_04870 or BGDBBA_07890

28. Branched chain amino acid:H+ symporter (Isoleucine)
   H+ [extracellular] + L-Isoleucine [extracellular] <=> H+ [cytosol] + L-Isoleucine [cytosol]
   Genes: BGDBBA_12675

29. spermidine transport via ABC system, EC 3.6.3.31
   H2O [cytosol] + ATP [cytosol] + Spermidine [extracellular] => ADP [cytosol] + Phosphate [cytosol] + H+ [cytosol] + Spermidine [cytosol]
   Genes: (BGDBBA_06130 or BGDBBA_08370) and (BGDBBA_06145 or BGDBBA_08380 or BGDBBA_08385) and (BGDBBA_06130 or BGDBBA_08370) and (BGDBBA_06135 or BGDBBA_08375) and (BGDBBA_06140 or BGDBBA_08380 or BGDBBA_08385)

30. D-xylose transport in via proton symport
   H+ [extracellular] + Xylose [extracellular] <=> H+ [cytosol] + Xylose [cytosol]
   Genes: BGDBBA_02605

31. D-methionine transport via ABC system, EC 7.4.2.j
   H2O [cytosol] + ATP [cytosol] + D-Methionine [extracellular] => ADP [cytosol] + Phosphate [cytosol] + H+ [cytosol] + D-Methionine [cytosol]
   Genes: BGDBBA_00230 and BGDBBA_00235

32. L-alanine transport in via proton symport
   L-Alanine [extracellular] + H+ [extracellular] <=> L-Alanine [cytosol] + H+ [cytosol]
   Genes: BGDBBA_12795

33. Alanine-Sodium symporter
   L-Alanine [extracellular] + Na+ [extracellular] <=> L-Alanine [cytosol] + Na+ [cytosol]
   Genes: BGDBBA_12795

34. putrescine transport via ABC system, EC 3.6.3.31
   H2O [cytosol] + ATP [cytosol] + Putrescine [extracellular] => ADP [cytosol] + Phosphate [cytosol] + H+ [cytosol] + Putrescine [cytosol]
   Genes: (BGDBBA_06130 or BGDBBA_08370) and (BGDBBA_06145 or BGDBBA_08380 or BGDBBA_08385) and (BGDBBA_06130 or BGDBBA_08370) and (BGDBBA_06135 or BGDBBA_08375) and (BGDBBA_06140 or BGDBBA_08380 or BGDBBA_08385)

35. Xanthine ion-coupled transport, EC 2.A.40.-.-
   H+ [extracellular] + XAN [extracellular] <=> H+ [cytosol] + XAN [cytosol]
   Genes: BGDBBA_10625

36. ATP phosphohydrolase (vitamin B12-importing), EC 3.6.3.33
   H2O [cytosol] + ATP [cytosol] + Vitamin B12r [extracellular] => ADP [cytosol] + Phosphate [cytosol] + H+ [cytosol] + Vitamin B12r [cytosol]
   Genes: BGDBBA_10645

37. Heme transport via ABC system
   H2O [cytosol] + ATP [cytosol] + Heme [extracellular] => ADP [cytosol] + Phosphate [cytosol] + Heme [cytosol] + H+ [cytosol]
   Genes: BGDBBA_07820

38. D-alanine transport via proton symport, EC 2.A.3.1.-
   H+ [extracellular] + D-Alanine [extracellular] <=> H+ [cytosol] + D-Alanine [cytosol]
   Genes: BGDBBA_12795

39. Maltose-ABC transport, EC 3.6.3.18, 3.6.3.19, 3.A.1.1.-
   H2O [cytosol] + ATP [cytosol] + Maltose [extracellular] => ADP [cytosol] + Phosphate [cytosol] + H+ [cytosol] + Maltose [cytosol]
   Genes: (BGDBBA_05335 and BGDBBA_05345 and BGDBBA_05340) or BGDBBA_11815

40. formate transport in via proton symport
   Formate [extracellular] + H+ [extracellular] <=> Formate [cytosol] + H+ [cytosol]
   Genes: BGDBBA_08820

41. ATP phosphohydrolase (ferric-ion-transporting), EC 3.6.3.30, 7.2.2.e
   H2O [cytosol] + ATP [cytosol] + fe3 [extracellular] => ADP [cytosol] + Phosphate [cytosol] + H+ [cytosol] + fe3 [cytosol]
   Genes: BGDBBA_10650

42. Proton sodium antiport
   H+ [cytosol] + Na+ [extracellular] <=> H+ [extracellular] + Na+ [cytosol]
   Genes: BGDBBA_05845 or BGDBBA_12800 or BGDBBA_06925 or BGDBBA_12800 or BGDBBA_08235

43. L-methionine S-oxide transport via ABC system
   H2O [cytosol] + ATP [cytosol] + L-Methionine S-oxide [extracellular] => ADP [cytosol] + Phosphate [cytosol] + H+ [cytosol] + L-Methionine S-oxide [cytosol]
   Genes: BGDBBA_00230 and BGDBBA_00235

44. D-glucose transport via PEP:Pyr PTS
   D-Glucose [extracellular] + Phosphoenolpyruvate [cytosol] => Pyruvate [cytosol] + D-glucose-6-phosphate [cytosol]
   Genes: BGDBBA_10455 and BGDBBA_12235 and (BGDBBA_04415 or BGDBBA_12230) and (BGDBBA_04410 or BGDBBA_11350)

45. phosphate transport in/out via three Na+ symporter, EC 2.A.58.-.-
   Phosphate [extracellular] + 3 Na+ [extracellular] => Phosphate [cytosol] + 3 Na+ [cytosol]
   Genes: BGDBBA_05480 or BGDBBA_05765 or BGDBBA_08090

46. magnesium transport in/out via permease (no H+), EC 1.A.35.-.-
   Mg [cytosol] <=> Mg [extracellular]
   Genes: BGDBBA_06940 or BGDBBA_06940

47. sulfate transport in via proton symport, EC 2.A.53.-.-
   Sulfate [extracellular] + H+ [extracellular] <=> Sulfate [cytosol] + H+ [cytosol]
   Genes: BGDBBA_00255

48. Biotin ABC transporter
   H2O [cytosol] + ATP [cytosol] + BIOT [extracellular] => ADP [cytosol] + Phosphate [cytosol] + H+ [cytosol] + BIOT [cytosol]
   Genes: BGDBBA_02950

49. Vitamin ABC transport
   H2O [cytosol] + ATP [cytosol] + Vitamin B12 [extracellular] => ADP [cytosol] + Phosphate [cytosol] + H+ [cytosol] + Vitamin B12 [cytosol]
   Genes: BGDBBA_10645

50. L-valine transport in via proton symport
   H+ [extracellular] + L-Valine [extracellular] <=> H+ [cytosol] + L-Valine [cytosol]
   Genes: BGDBBA_12675

51. Uracil permease, EC 2.A.40.-.-
   H+ [extracellular] + Uracil [extracellular] <=> H+ [cytosol] + Uracil [cytosol]
   Genes: BGDBBA_04000 or BGDBBA_10625

52. Adenosylcobalamin transport via ABC system (periplasm), EC 3.6.3.33
   H2O [cytosol] + ATP [cytosol] + Calomide [extracellular] => ADP [cytosol] + Phosphate [cytosol] + H+ [cytosol] + Calomide [cytosol]
   Genes: BGDBBA_10645

53. Cob(1)alamin transport via ABC system (periplasm), EC 3.6.3.33
   H2O [cytosol] + ATP [cytosol] + Cbl [extracellular] => ADP [cytosol] + Phosphate [cytosol] + H+ [cytosol] + Cbl [cytosol]
   Genes: BGDBBA_10645

54. NMN permease (periplasm)
   Nicotinamide ribonucleotide [extracellular] <=> Nicotinamide ribonucleotide [cytosol]
   Genes: BGDBBA_05890

55. cobalt (Co+2) transport via diffusion (extracellular to periplasm)
   Co2+ [cytosol] <=> Co2+ [extracellular]
   Genes: BGDBBA_06940

56. Mercury (Hg+2) ABC transporter (periplasm)
   H2O [cytosol] + ATP [cytosol] + Hg2+ [cytosol] => ADP [cytosol] + Phosphate [cytosol] + H+ [cytosol] + Hg2+ [extracellular]
   Genes: BGDBBA_05790 or BGDBBA_10480 or BGDBBA_12150

57. Na+/Propionate symporter (periplasm)
   Propionate [extracellular] + Na+ [extracellular] <=> Propionate [cytosol] + Na+ [cytosol]
   Genes: BGDBBA_10615

58. Zn2+:proton symport
   Zn2+ [extracellular] + H+ [extracellular] <=> Zn2+ [cytosol] + H+ [cytosol]
   Genes: BGDBBA_06465

59. rxa45615_c
   2 H+ [cytosol] + 3 Na+ [cytosol] + 2 Reducedferredoxin [cytosol] + Methanophenazine [cytosol] <=> 2 H+ [extracellular] + 3 Na+ [extracellular] + 2 Oxidizedferredoxin [cytosol] + Dihydromethanophenazine [cytosol]
   Genes: BGDBBA_07780 or BGDBBA_07770 or BGDBBA_07785 or BGDBBA_07790 or BGDBBA_07775

60. H2Ot5
   H2O [extracellular] <=> H2O [cytosol]

61. Tetrathionate transport in via proton symport
   H+ [extracellular] + Tetrathionate [extracellular] <=> H+ [cytosol] + Tetrathionate [cytosol]

62. acetate reversible transport via proton symport, EC 2.A.1.13.-
   Acetate [extracellular] + H+ [extracellular] <=> Acetate [cytosol] + H+ [cytosol]

63. O2 transport via diffusion
   O2 [extracellular] => O2 [cytosol]

64. Methanol diffusion
   Methanol [extracellular] <=> Methanol [cytosol]

65. CO2 transporter via diffusion
   CO2 [extracellular] <=> CO2 [cytosol]

66. acetaldehyde transport via diffusion (extracellular to periplasm)
   Acetaldehyde [cytosol] <=> Acetaldehyde [extracellular]

67. D-lactate transport via proton symport (periplasm)
   H+ [extracellular] + D-Lactate [extracellular] <=> H+ [cytosol] + D-Lactate [cytosol]

68. (R)-Propane-1,2-diol transport via diffusion (extracellular to periplasm)
   (R)-1,2-Propanediol [cytosol] <=> (R)-1,2-Propanediol [extracellular]

69. h2s transport (periplasm)
   H2S [cytosol] <=> H2S [extracellular]

70. sulfite transport via diffusion (extracellular to periplasm)
   Sulfite [cytosol] <=> Sulfite [extracellular]

71. thiosulfate transport via diffusion (extracellular to periplasm)
   H2S2O3 [cytosol] <=> H2S2O3 [extracellular]

72. nitrite transport in via proton symport, reversible
   Nitrite [cytosol] + H+ [cytosol] => H+ [extracellular] + Nitrite [extracellular]

73. melibiose transport in via symport
   H+ [extracellular] + Melibiose [extracellular] => H+ [cytosol] + Melibiose [cytosol]

74. Copper transport via ABC system
   H2O [cytosol] + ATP [cytosol] + Cu2+ [extracellular] => ADP [cytosol] + Phosphate [cytosol] + Cu2+ [cytosol] + H+ [cytosol]
   Genes: BGDBBA_05790 or BGDBBA_10480 or BGDBBA_12150

75. Copper-transporting ATPase, EC 3.6.3.-, 3.6.3.4, 3.A.3.-.-
   H2O [cytosol] + ATP [cytosol] + Cu2+ [cytosol] => ADP [cytosol] + Phosphate [cytosol] + Cu2+ [extracellular] + H+ [cytosol]
   Genes: BGDBBA_05790 or BGDBBA_10480 or BGDBBA_12150

76. iron (II) transport via ABC system
   H2O [cytosol] + ATP [cytosol] + Fe2+ [extracellular] => ADP [cytosol] + Phosphate [cytosol] + H+ [cytosol] + Fe2+ [cytosol]
   Genes: BGDBBA_06535 or BGDBBA_09045

77. iron (II) transport via diffusion (extracellular to periplasm)
   Fe2+ [cytosol] <=> Fe2+ [extracellular]
   Genes: BGDBBA_06535 or BGDBBA_09045 or BGDBBA_06535 or BGDBBA_09045

78. cytochrome-bd oxidase (2 protons translocated)
   0.5 O2 [cytosol] + 4 H+ [cytosol] + cytochrome-bd-red [cytosol] => H2O [cytosol] + 2 H+ [extracellular] + cytochrome-bd-ox [cytosol]
   Genes: BGDBBA_03395

79. cytochrome-bd reductase (ubiquinol: 2 protons)
   Ubiquinol-8 [cytosol] + cytochrome-bd-ox [cytosol] => 2 H+ [extracellular] + Ubiquinone-8 [cytosol] + cytochrome-bd-red [cytosol]
   Genes: BGDBBA_03395

80. cytochrome-bd reductase (menaquinol: 2 protons)
   Menaquinol 8 [cytosol] + cytochrome-bd-ox [cytosol] => 2 H+ [extracellular] + Menaquinone 8 [cytosol] + cytochrome-bd-red [cytosol]
   Genes: BGDBBA_03395